One subsystem of 370_genome (pavan-kumar-s/community_modelling), a genome-scale metabolic model of an organism or community that the file does not name: 9 reactions and 6 genes.

1. Amylomaltase (maltotriose), EC 3.2.1.33, 2.4.1.25, 2.4.1.3
   Maltose + Amylotriose ⇌ D-Glucose + Maltotetraose  (cytosol)
   Genes: NODE_1_362864_364996 or NODE_2_451852_453762 or NODE_2_457598_455619 or NODE_3_307050_309083

2. Amylomaltase (maltotetraose), EC 3.2.1.33, 2.4.1.25, 2.4.1.3
   Maltose + Maltotetraose ⇌ D-Glucose + Maltopentaose  (cytosol)
   Genes: NODE_1_362864_364996 or NODE_2_451852_453762 or NODE_2_457598_455619 or NODE_3_307050_309083

3. Amylomaltase (maltopentaose), EC 3.2.1.33, 2.4.1.25, 2.4.1.3
   Maltose + Maltopentaose ⇌ D-Glucose + Maltohexaose  (cytosol)
   Genes: NODE_1_362864_364996 or NODE_2_451852_453762 or NODE_2_457598_455619 or NODE_3_307050_309083

4. Amylomaltase (maltohexaose), EC 3.2.1.33, 2.4.1.25, 2.4.1.3
   Maltose + Maltohexaose ⇌ D-Glucose + Maltoheptaose  (cytosol)
   Genes: NODE_1_362864_364996 or NODE_2_451852_453762 or NODE_2_457598_455619 or NODE_3_307050_309083

5. alpha or beta glcosidase (acting on maltotridecaose), EC 3.2.1.1
   6 H2O + Maltotridecaose-e0 → D-Glucose + 6 Maltose  (extracellular space)
   Genes: NODE_3_525730_527325

6. alpha or beta glcosidase (acting on maltooctaose), EC 3.2.1.1
   3 H2O + Maltooctaose-e0 → 4 Maltose  (extracellular space)
   Genes: NODE_3_525730_527325

7. alpha or beta glcosidase (acting on maltohexose), EC 3.2.1.1
   2 H2O + Maltohexaose-e0 → 3 Maltose  (extracellular space)
   Genes: NODE_3_525730_527325

8. alpha or beta glcosidase (acting on maltoundecaose), EC 3.2.1.1
   5 H2O + Maltoundecaose-e0 → D-Glucose + 5 Maltose  (extracellular space)
   Genes: NODE_3_525730_527325

9. debranching enzyme, glycogen α-1,6-glucanohydrolase, EC 3.2.1.68
   H2O + Glycogen → Maltose + Amylotriose  (extracellular space)
   Genes: NODE_1_362924_365002 or NODE_2_451852_453762

Subsystem: starch degradation II